S95_minglc_871_04-11-2021 (andreas-wagner-uzh/community-assembly-2022): Fatty acid elongation
Organism: an organism or community that the file does not name
4 reactions.
The model file names no subsystems; reactions are grouped by the subsystem or pathway that their identifiers have in BiGG, VMH, KEGG or MetaCyc, so a group may be only a fragment of its pathway.

1. trans-Dec-2-enoyl-CoA reductase (R04753)
   NADPH + H+ + (2E)-Decenoyl-CoA → NADP + Decanoyl-CoA  (cytosol)

2. trans-Tetradec-2-enoyl-CoA reductase (R03989)
   NADPH + H+ + (2E)-Tetradecenoyl-CoA → NADP + tdcoa  (cytosol)

3. trans-Dodec-2-enoyl-CoA reductase (R03856)
   NADPH + H+ + dd2coa → NADP + ddcacoa  (cytosol)

4. trans-Hexadec-2-enoyl-CoA reductase (R01278)
   NADPH + H+ + hdcoa → NADP + Palmitoyl-CoA  (cytosol)